SGB_010 (petemeng/metagenomics-best-practices): purine deoxyribonucleosides degradation I
Organism: an organism or community that the file does not name
13 reactions and 3 genes.

reaction | equation | compartment | EC | gene rule | PMID
Adenosine aminohydrolase | H2O + H+ + Adenosine → NH3 + Inosine | cytosol | 3.5.4.4 | SGB_010__k141_19177_176 | -
inosine:phosphate alpha-D-ribosyltransferase | Phosphate + Inosine ⇌ Ribose 1-phosphate + HYXN | cytosol | 2.4.2.1 | SGB_010__k141_11381_2 | -
Deoxyinosine:orthophosphate ribosyltransferase | Phosphate + Deoxyinosine ⇌ HYXN + deoxyribose-1-phosphate | cytosol | 2.4.2.2, 2.4.2.4 | SGB_010__k141_11381_2 or SGB_010__k141_4887_75 | -
Deoxyguanosine:orthophosphate ribosyltransferase | Phosphate + Deoxyguanosine ⇌ Guanine + deoxyribose-1-phosphate | cytosol | 2.4.2.2, 2.4.2.4 | SGB_010__k141_11381_2 or SGB_010__k141_4887_75 | -
guanosine:phosphate alpha-D-ribosyltransferase | Phosphate + Guanosine ⇌ Ribose 1-phosphate + Guanine | cytosol | 2.4.2.1 | SGB_010__k141_11381_2 | -
Adenosine:phosphate alpha-D-ribosyltransferase | Phosphate + Adenosine ⇌ Adenine + Ribose 1-phosphate | cytosol | 2.4.2.1 | SGB_010__k141_11381_2 | -
Deoxyadenosine:orthophosphate ribosyltransferase | Phosphate + Deoxyadenosine ⇌ Adenine + deoxyribose-1-phosphate | cytosol | 2.4.2.1 | SGB_010__k141_11381_2 | -
deoxyuridine:orthophosphate 2-deoxy-D-ribosyltransferase | Phosphate + Deoxyuridine ⇌ Uracil + deoxyribose-1-phosphate | cytosol | 2.4.2.2, 2.4.2.4 | SGB_010__k141_11381_2 or SGB_010__k141_4887_75 | -
purine-nucleoside:phosphate ribosyltransferase | Phosphate + Nebularine ⇌ Ribose 1-phosphate + Purine | cytosol | 2.4.2.1 | SGB_010__k141_11381_2 | -
N-Ribosylnicotinamide:orthophosphate ribosyltransferase | Phosphate + N-Ribosylnicotinamide → H+ + Ribose 1-phosphate + Nicotinamide | cytosol | 2.4.2.1 | SGB_010__k141_11381_2 | -
Nicotinate D-ribonucleoside:orthophosphate ribosyltransferase | Phosphate + Nicotinate D-ribonucleoside → H+ + Ribose 1-phosphate + Niacin | cytosol | 2.4.2.1 | SGB_010__k141_11381_2 | -
Xanthosine:orthophosphate ribosyltransferase | Phosphate + Xanthosine → Ribose 1-phosphate + XAN | cytosol | 2.4.2.1 | SGB_010__k141_11381_2 | -
Deoxyadenosine aminohydrolase | H2O + H+ + Deoxyadenosine → NH3 + Deoxyinosine | cytosol | 3.5.4.4 | SGB_010__k141_19177_176 | -